Oxidative Phosphorylation in Wolinella succinogenes DSM 1740
Subsystem of KBase model GCF_000196135.1, a genome-scale metabolic model of Wolinella succinogenes DSM 1740. It holds 12 reactions and 25 genes.
The model file names no subsystems; reactions are grouped by the subsystem or pathway that their identifiers have in BiGG, VMH, KEGG or MetaCyc, so a group may be only a fragment of its pathway.

reaction | equation | compartment | EC | gene rule | PMID
rxn10118_c0: hydrogenase (ubiquinone-8: 2 protons) | 2 H+ [cytosol] + H2 [cytosol] + Ubiquinone-8 [cytosol] => 2 H+ [extracellular space] + Ubiquinol-8 [cytosol] | several | 1.18.99.1 | WS_RS08710 and WS_RS08660 and WS_RS03415 | -
rxn10126_c0: succinate dehyrdogenase | FADH2 + Ubiquinone-8 => FAD + H+ + Ubiquinol-8 | cytosol | - | WS_RS03985 and WS_RS09030 and WS_RS06675 and WS_RS03990 and WS_RS09025 | -
rxn09313_c0: Trimethylamine N-oxide reductase (menaquinol 8) | H+ + (CH3)3NO + Menaquinol 8 <=> H2O + (CH3)3N + Menaquinone 8 | cytosol | - | WS_RS06805 and WS_RS06810 and WS_RS06815 | -
rxn09315_c0: Trimethylamine N-oxide reductase (demethylmenaquinol 8) | H+ + (CH3)3NO + 2-Demethylmenaquinol 8 <=> H2O + (CH3)3N + 2-Demethylmenaquinone 8 | cytosol | - | WS_RS06815 and WS_RS06810 and WS_RS06805 | -
rxn10128_c0: Trimethylamine N-oxide reductase (demethylmenaquinol 8) | H+ [cytosol] + (CH3)3NO [cytosol] + 2-Demethylmenaquinol 8 [extracellular space] <=> H2O [cytosol] + (CH3)3N [cytosol] + 2-Demethylmenaquinone 8 [extracellular space] | several | - | WS_RS08695 or WS_RS08690 or WS_RS00570 | -
rxn10127_c0: Trimethylamine N-oxide reductase (menaquinol 8) | H+ [cytosol] + (CH3)3NO [cytosol] + Menaquinol 8 [extracellular space] <=> H2O [cytosol] + (CH3)3N [cytosol] + Menaquinone 8 [extracellular space] | several | - | WS_RS08695 or WS_RS08690 or WS_RS00570 | -
rxn08356_c0: Dimethyl sulfoxide reductase (Demethylmenaquinol 8) | DMSO + 2-Demethylmenaquinol 8 <=> H2O + Methyl sulfide + 2-Demethylmenaquinone 8 | cytosol | - | WS_RS06805 and WS_RS06810 and WS_RS06815 | -
rxn08354_c0: Dimethyl sulfoxide reductase (Menaquinol 8) | DMSO + Menaquinol 8 <=> H2O + Methyl sulfide + Menaquinone 8 | cytosol | - | WS_RS06805 and WS_RS06810 and WS_RS06815 | -
rxn10121_c0: Nitrate reductase (Menaquinol-8) | 2 H+ [cytosol] + Nitrate [cytosol] + Menaquinol 8 [cytosol] <=> H2O [cytosol] + 2 H+ [extracellular space] + Nitrite [cytosol] + Menaquinone 8 [cytosol] | several | - | WS_RS05635 | -
rxn10114_c0: formate dehydrogenase (quinone-8: 2 protons) | Formate [cytosol] + 3 H+ [cytosol] + Ubiquinone-8 [cytosol] => CO2 [cytosol] + 2 H+ [extracellular space] + Ubiquinol-8 [cytosol] | several | 1.2.2.1 | WS_RS02825 | -
rxn10120_c0: Nitrate reductase (Ubiquinol-8) | 2 H+ [cytosol] + Nitrate [cytosol] + Ubiquinol-8 [cytosol] => H2O [cytosol] + 2 H+ [extracellular space] + Nitrite [cytosol] + Ubiquinone-8 [cytosol] | several | 1.7.99.4 | WS_RS05635 or (WS_RS05620 and WS_RS04425 and WS_RS05630 and WS_RS04410 and WS_RS05625) | -
rxn10806_c0: cytochrome oxidase bd (menaquinol-8: 2 protons) | 0.5 O2 [cytosol] + 2 H+ [cytosol] + Menaquinol 8 [cytosol] => H2O [cytosol] + 2 H+ [extracellular space] + Menaquinone 8 [cytosol] | several | - | WS_RS10150 or WS_RS08710 or WS_RS10145 or WS_RS08705 or WS_RS09035 | -